One subsystem of UTI89 (PaulineGHG/aucomana), a genome-scale metabolic model of an organism or community that the file does not name: 3 reactions and 3 genes.

- 2 5-aminolevulinate → 2 H2O + H+ + porphobilinogen in the cytosol. delta-aminolevulinic acid dehydratase, encoded by UTI89_C0388.
- 4 porphobilinogen + H2O → preuroporphyrinogen + 4 ammonium in the cytosol. porphobilinogen deaminase, encoded by UTI89_C4364.
- preuroporphyrinogen → uroporphyrinogen-III + H2O in the cytosol. uroporphyrinogen-III synthase, encoded by UTI89_C4363.

Subsystem: tetrapyrrole biosynthesis II (from glycine)